TannulataAnkara (maureencarey/paradigm): Sterol Metabolism
Organism: an organism or community that the file does not name
8 reactions and 3 genes.
The model file names no subsystems; reactions are grouped by the subsystem or pathway that their identifiers have in BiGG, VMH, KEGG or MetaCyc, so a group may be only a fragment of its pathway.

1. C 22 sterol desaturase  NADP (C22STDS)
   Ergosta 5 7 24 28 trienol + H+ + Nicotinamide adenine dinucleotide phosphate - reduced + O2 → Ergosta 5 7 22 24 28 tetraen 3beta ol + 2 H2O + Nicotinamide adenine dinucleotide phosphate  (cytosol)
   Genes: TA04090-t26_1-p1

2. Acyl CoAepisterol acyltransferase  yeast specific (EPISTAT_SC)
   0.01 Episterol + 0.655 Hexadecenoyl-CoA (n-C16:1CoA) + 0.01 Hexacosanoyl CoA n C260CoA + 0.27 Octadecenoyl-CoA (n-C18:1CoA) + 0.02 Palmitoyl-CoA (n-C16:0CoA) + 0.03 Stearoyl-CoA (n-C18:0CoA) + 0.015 Tetradecanoyl-CoA (n-C14:0CoA) → Coenzyme A + 0.01 Episterol ester yeast specific  (cytosol)
   Genes: TA19620-t26_1-p1

3. C 22 sterol desaturase  NAD (C22STDSx)
   Ergosta 5 7 24 28 trienol + H+ + Nicotinamide adenine dinucleotide - reduced + O2 → Ergosta 5 7 22 24 28 tetraen 3beta ol + 2 H2O + Nicotinamide adenine dinucleotide  (cytosol)
   Genes: TA13765-t26_1-p1

4. Cytochrome P450 lanosterol 14 alpha demethylase  NAD (LNS14DMx)
   2 H+ + Lanosterol + 3 Nicotinamide adenine dinucleotide - reduced + 3 O2 → 4 4 dimethylcholesta 8 14 24 trienol + Formate + 4 H2O + 3 Nicotinamide adenine dinucleotide  (cytosol)
   Genes: TA13765-t26_1-p1

5. Acyl CoAzymosterol acyltransferase  yeast specific (ZYMSTAT_SC)
   0.655 Hexadecenoyl-CoA (n-C16:1CoA) + 0.01 Hexacosanoyl CoA n C260CoA + 0.27 Octadecenoyl-CoA (n-C18:1CoA) + 0.02 Palmitoyl-CoA (n-C16:0CoA) + 0.03 Stearoyl-CoA (n-C18:0CoA) + 0.015 Tetradecanoyl-CoA (n-C14:0CoA) + 0.01 Zymosterol → Coenzyme A + 0.01 Zymosterol ester yeast specific  (cytosol)
   Genes: TA19620-t26_1-p1

6. Acyl CoAergosterol acyltransferase  yeast specific (ERGSTAT_SC)
   0.01 Ergosterol + 0.655 Hexadecenoyl-CoA (n-C16:1CoA) + 0.01 Hexacosanoyl CoA n C260CoA + 0.27 Octadecenoyl-CoA (n-C18:1CoA) + 0.02 Palmitoyl-CoA (n-C16:0CoA) + 0.03 Stearoyl-CoA (n-C18:0CoA) + 0.015 Tetradecanoyl-CoA (n-C14:0CoA) → Coenzyme A + 0.01 Ergosterol ester yeast specific  (cytosol)
   Genes: TA19620-t26_1-p1

7. Acyl CoAfecosterol acyltransferase  yeast specific (FECOSTAT_SC)
   0.01 Fecosterol + 0.655 Hexadecenoyl-CoA (n-C16:1CoA) + 0.01 Hexacosanoyl CoA n C260CoA + 0.27 Octadecenoyl-CoA (n-C18:1CoA) + 0.02 Palmitoyl-CoA (n-C16:0CoA) + 0.03 Stearoyl-CoA (n-C18:0CoA) + 0.015 Tetradecanoyl-CoA (n-C14:0CoA) → Coenzyme A + 0.01 Fecosterol ester yeast specific  (cytosol)
   Genes: TA19620-t26_1-p1

8. Acyl CoAlanosterol acyltransferase  yeast specific (LANOSTAT_SC)
   0.655 Hexadecenoyl-CoA (n-C16:1CoA) + 0.01 Hexacosanoyl CoA n C260CoA + 0.01 Lanosterol + 0.27 Octadecenoyl-CoA (n-C18:1CoA) + 0.02 Palmitoyl-CoA (n-C16:0CoA) + 0.03 Stearoyl-CoA (n-C18:0CoA) + 0.015 Tetradecanoyl-CoA (n-C14:0CoA) → Coenzyme A + 0.01 Lanosterol ester yeast specific  (cytosol)
   Genes: TA19620-t26_1-p1

Genes: TA04090-t26_1-p1, TA19620-t26_1-p1, TA13765-t26_1-p1